AGORA2 Escherichia coli STEC O31: Heme synthesis
Organism: Escherichia coli STEC O31
9 reactions and 8 genes.

1. Ferrochelatase, Cytosol (FCLTc)
   Fe2+ + Protoporphyrin -> 2 H+ + Protoheme  (cytosol)
   Genes: BE44_RS21645

2. Heme O synthase (HEMEOS), EC 2.5.1.-
   Farnesyl diphosphate + H2O + Protoheme -> Heme O + Diphosphate  (cytosol)
   Genes: BE44_RS21880

3. glutamate-1-semialdehyde aminotransferase (G1SAT), EC 5.4.3.8
   L-Glutamate 1-semialdehyde <-> 5-Amino-4-oxopentanoate  (cytosol)
   Genes: BE44_RS23285

4. Porphobilinogen Synthase (PPBNGS), EC 4.2.1.24
   2 5-Amino-4-oxopentanoate -> 2 H2O + H+ + Porphobilinogen  (cytosol)
   Genes: BE44_RS22170

5. Hydroxymethylbilane Synthase (HMBS), EC 2.5.1.61, 4.3.1.8
   H2O + 4 Porphobilinogen -> Hydroxymethylbilane + 4 Ammonium  (cytosol)
   Genes: BE44_RS04200

6. Uroporphyrinogen-Iii Synthase (UPP3S), EC 4.2.1.75
   Hydroxymethylbilane -> H2O + Uroporphyrinogen III  (cytosol)
   Genes: BE44_RS04205

7. Uroporphyrinogen Decarboxylase (Uroporphyrinogen Iii) (UPPDC1), EC 4.1.1.37
   4 H+ + Uroporphyrinogen III -> 4 CO2 + Coproporphyrinogen III  (cytosol)
   Genes: BE44_RS03195

8. Coproporphyrinogen Oxidase (O2 Required) (CPPPGO), EC 1.3.3.3
   Coproporphyrinogen III + 2 H+ + O2 -> 2 CO2 + 2 H2O + Protoporphyrinogen IX  (cytosol)
   Genes: BE44_RS11275

9. uroporphyrinogen decarboxylase (uroporphyrinogen I) (UPPDC2b), EC 4.1.1.37
   UroporphyrinogenI + 4 H+ -> 4 CO2 + Coproporphyrinogen I  (cytosol)
   Genes: BE44_RS03195

Genes: BE44_RS11275, BE44_RS21645, BE44_RS23285, BE44_RS21880, BE44_RS04200, BE44_RS22170, BE44_RS04205, BE44_RS03195